One subsystem of Path2Models BMID000000140365, a genome-scale metabolic model of Bacillus halodurans (strain ATCC BAA-125 / DSM 18197 / FERM 7344 / JCM 9153 / C-125): 28 reactions and 56 genes.
The model assigns no subsystems; reactions are grouped by the KEGG pathway of their KEGG reaction, so a group may be only a fragment of its pathway. Arrows are two-way because the pipeline did not curate directions.

1. isocitrate hydro-lyase (cis-aconitate-forming), EC 4.2.1.3
   H2O + cis-aconitate(3-) <=> isocitrate(3-)  (intracellular)
   Genes: BH2299

2. isocitrate glyoxylate-lyase (succinate-forming), EC 4.1.3.1
   isocitrate(3-) <=> succinate(2-) + glyoxylate  (intracellular)
   Genes: BH2677

3. acetyl-CoA:glyoxylate C-acetyltransferase (thioester-hydrolysing, carboxymethyl-forming), EC 2.3.3.9, 4.1.3.2
   H2O + acetyl-CoA(4-) + glyoxylate <=> H(+) + CoA + (S)-malate  (intracellular)
   Genes: BH2133 or MetaCyc_GJC5_2217_MONOMER

4. (S)-malate:NAD+ oxidoreductase, EC 1.1.1.299, 1.1.1.37, 1.1.1.38
   H(+) + NADH(2-) + oxaloacetate <=> NAD(+) + (S)-malate  (intracellular)
   Genes: BH3158 or MetaCyc_GJC5_3257_MONOMER

5. meso-tartrate:NAD+ oxidoreductase, EC 1.1.1.93, 1.3.1.7
   H(+) + NADH(2-) + 2-hydroxy-3-oxosuccinate(2-) <=> (2R,3S)-tartrate + NAD(+)  (intracellular)
   Genes: BH1070 or MetaCyc_GJC5_1148_MONOMER

6. R06180, EC 1.1.1.93
   H(+) + NADH(2-) + 2-hydroxy-3-oxosuccinate(2-) <=> NAD(+) + L-tartrate  (intracellular)
   Genes: BH1070 or MetaCyc_GJC5_1148_MONOMER

7. glycine synthase, EC 1.4.4.2, 1.8.1.4, 2.1.2.10
   glycine + (6S)-5,6,7,8-tetrahydrofolate + NAD(+) <=> NADH(2-) + CO(2) + NH4(+) + (6R)-5,10-methylenetetrahydrofolate  (intracellular)
   Genes: BH3484 or BH2816 or MetaCyc_GJC5_2736_MONOMER

8. Formate:ferricytochrome-b1 oxidoreductase, EC 1.2.2.1
   H(+) + CO(2) + ferrocytochrome b1 <=> formate + ferricytochrome b1  (intracellular)
   Genes: MetaCyc_GJC5_2614_MONOMER or MetaCyc_GJC5_2949_MONOMER

9. 10-Formyltetrahydrofolate amidohydrolase, EC 3.5.1.10
   H2O + 10-formyltetrahydrofolate(2-) <=> H(+) + formate + (6S)-5,6,7,8-tetrahydrofolate  (intracellular)
   Genes: BH3265 or MetaCyc_GJC5_3364_MONOMER

10. Formate:NAD+ oxidoreductase, EC 1.2.1.2
   formate + NAD(+) <=> NADH(2-) + CO(2)  (intracellular)
   Genes: MetaCyc_GJC5_2614_MONOMER or MetaCyc_GJC5_2949_MONOMER

11. Glycolate:NAD+ oxidoreductase, EC 1.1.1.26, 1.1.1.29, 1.1.1.79
   H(+) + NADH(2-) + glyoxylate <=> glycolate + NAD(+)  (intracellular)
   Genes: BH2134 or BH2135 or BH2136 or BH2729 or BH2730

12. Glycolate:oxygen 2-oxidoreductase, EC 1.1.3.-, 1.1.3.15
   hydrogen peroxide + glyoxylate <=> glycolate + dioxygen  (intracellular)
   Genes: BH2134 or BH2135 or BH2136 or BH2729 or BH2730 or MetaCyc_GJC5_1916_MONOMER

13. glycolate:NADP+ oxidoreductase, EC 1.1.1.26, 1.1.1.79
   H(+) + NADPH + glyoxylate <=> glycolate + NADP(+)  (intracellular)
   Genes: BH2134 or BH2135 or BH2136 or BH2729 or BH2730

14. glycolate:acceptor 2-oxidoreductase, EC 1.1.99.14
   AH2 + glyoxylate <=> glycolate + an oxidized electron acceptor  (intracellular)
   Genes: BH2134 or BH2135 or BH2136 or BH2729 or BH2730 or MetaCyc_GJC5_1916_MONOMER or MetaCyc_GJC5_2218_MONOMER or MetaCyc_GJC5_2219_MONOMER or MetaCyc_GJC5_2220_MONOMER or MetaCyc_GJC5_2813_MONOMER or MetaCyc_GJC5_2814_MONOMER

15. hydrogen-peroxide:hydrogen-peroxide oxidoreductase, EC 1.11.1.21, 1.11.1.6
   2 H2O + dioxygen <=> 2 hydrogen peroxide  (intracellular)
   Genes: BH1306 or BH1980 or MetaCyc_GJC5_964_MONOMER or MetaCyc_GJC5_1385_MONOMER or MetaCyc_GJC5_2064_MONOMER

16. D-Glycerate:NAD+ 2-oxidoreductase, EC 1.1.1.26, 1.1.1.29, 1.1.1.79, 1.1.1.81
   H(+) + NADH(2-) + 3-hydroxypyruvate <=> D-glycerate + NAD(+)  (intracellular)
   Genes: MetaCyc_GJC5_3413_MONOMER

17. ATP:(R)-glycerate 3-phosphotransferase, EC 2.7.1.31
   H(+) + 3-phospho-D-glycerate + ADP <=> D-glycerate + ATP  (intracellular)
   Genes: BH0555

18. 5,10-Methylenetetrahydrofolate:glycine hydroxymethyltransferase, EC 2.1.2.1
   (6R)-5,10-methylenetetrahydrofolate + H2O + glycine <=> L-serine + (6S)-5,6,7,8-tetrahydrofolate  (intracellular)
   Genes: BH3765 or BH2816 or MetaCyc_GJC5_3868_MONOMER

19. L-Serine:glyoxylate aminotransferase, EC 2.6.1.45
   L-serine + glyoxylate <=> glycine + 3-hydroxypyruvate  (intracellular)
   Genes: BH3765

20. L-Glutamate:ammonia ligase (ADP-forming), EC 6.3.1.2
   H(+) + L-glutamine zwitterion + ADP + phosphate <=> NH4(+) + ATP + L-glutamate  (intracellular)
   Genes: BH2360 or BH3867 or BH2627 or BH2717 or MetaCyc_GJC5_3970_MONOMER or MetaCyc_GJC5_2444_MONOMER

21. L-glutamate:ferredoxin oxidoreductase (transaminating), EC 1.4.7.1
   2 H(+) + 2 reduced ferredoxin + 2-oxoglutarate + L-glutamine zwitterion <=> 2 oxidized ferredoxin + 2 L-glutamate  (intracellular)
   Genes: BH1728 or MetaCyc_GJC5_1812_MONOMER

22. 4-hydroxy-2-oxoglutarate glyoxylate-lyase (pyruvate-forming), EC 4.1.1.3, 4.1.2.14, 4.1.3.16
   pyruvate + glyoxylate <=> 4-hydroxy-2-oxoglutarate(2-)  (intracellular)
   Genes: BH3723

23. citrate hydro-lyase (cis-aconitate-forming), EC 4.2.1.3, 4.2.1.4
   H2O + cis-aconitate(3-) <=> citrate  (intracellular)
   Genes: BH2299 or MetaCyc_GJC5_2383_MONOMER

24. acetyl-CoA:oxaloacetate C-acetyltransferase (thioester-hydrolysing), EC 2.3.3.1, 2.3.3.3, 4.1.3.7
   H2O + acetyl-CoA(4-) + oxaloacetate <=> H(+) + CoA + citrate  (intracellular)
   Genes: BH3160 or BH3924 or MetaCyc_GJC5_4027_MONOMER

25. Acetyl-CoA:acetyl-CoA C-acetyltransferase, EC 2.3.1.16, 2.3.1.9
   CoA + acetoacetyl-CoA(4-) <=> 2 acetyl-CoA(4-)  (intracellular)
   Genes: BH1997 or BH2029 or BH3801

26. (R)-Methylmalonyl-CoA CoA-carbonylmutase, EC 5.4.99.2
   succinyl-CoA(5-) <=> (R)-methylmalonyl-CoA(5-)  (intracellular)
   Genes: BH2955 or BH2956 or BH3796

27. Propanoyl-CoA:carbon-dioxide ligase (ADP-forming), EC 6.4.1.3
   H(+) + (S)-methylmalonyl-CoA(5-) + ADP + phosphate <=> ATP + bicarbonate + propionyl-CoA(4-)  (intracellular)
   Genes: BH2957

28. (3R)-3-Hydroxybutanoyl-CoA hydro-lyase, EC 1.1.1.36, 4.2.1.55
   H2O + crotonoyl-CoA(4-) <=> (R)-3-hydroxybutanoyl-CoA(4-)  (intracellular)
   Genes: MetaCyc_GJC5_2080_MONOMER

Genes: BH2299, MetaCyc_GJC5_2383_MONOMER, BH3160, BH3924, MetaCyc_GJC5_4027_MONOMER, BH3158, MetaCyc_GJC5_3257_MONOMER, BH1997, BH2029, BH3801, BH2360, BH3867, BH2627, BH2717, MetaCyc_GJC5_3970_MONOMER, MetaCyc_GJC5_2444_MONOMER, BH0555, BH3765, BH2816, MetaCyc_GJC5_3868_MONOMER, BH2955, BH2956, BH3796, BH2957, BH2133, MetaCyc_GJC5_2217_MONOMER, BH3723, BH2677, BH3265, MetaCyc_GJC5_3364_MONOMER, BH2134, BH2135, BH2136, BH2729, BH2730, MetaCyc_GJC5_1916_MONOMER, BH1070, MetaCyc_GJC5_1148_MONOMER, BH3484, MetaCyc_GJC5_2736_MONOMER, BH1306, BH1980, MetaCyc_GJC5_964_MONOMER, MetaCyc_GJC5_1385_MONOMER, MetaCyc_GJC5_2064_MONOMER, BH1728, MetaCyc_GJC5_1812_MONOMER, MetaCyc_GJC5_2218_MONOMER, MetaCyc_GJC5_2219_MONOMER, MetaCyc_GJC5_2220_MONOMER, MetaCyc_GJC5_2813_MONOMER, MetaCyc_GJC5_2814_MONOMER, MetaCyc_GJC5_3413_MONOMER, MetaCyc_GJC5_2080_MONOMER, MetaCyc_GJC5_2614_MONOMER, MetaCyc_GJC5_2949_MONOMER

Subsystem: Glyoxylate and dicarboxylate metabolism